Exchange and demand reactions in Lactobacillus johnsonii
Subsystem of Lactobacillus johnsonii strain W1 (Tjmoutinho/Lactobacillus), a genome-scale metabolic model of Lactobacillus johnsonii. It holds 93 reactions.

Boundary reactions, extracellular, both ways: H+; L-methionine R-oxide; Pb; Glycine; L-alanylglycine; ala-L-Thr-L; ala-L-glu-L; Salicin; Cd2+; GLUM; D-Fructose; Glycerol-3-phosphate; H2O; Cu2+; D-Mannitol; Cys-Gly; L-Arginine; Ornithine; Maltose; Glycerol; Gly-Met; Phosphate; L-Methionine; Zn2+; ala-L-asp-L; Sucrose; Dulcose; Gly-Phe; D-Serine; L-Glutamate; GABA; L-Serine; D-Methionine; N-Acetyl-D-glucosamine; Butyro-betaine; Gly-Cys; Ursin; LACT; XAN; Gly-Gln; Riboflavin; Sorbitol; D-Alanine; Mg; L-Malate; Na+; D-Mannose; BET; Gly-Tyr; fe3; Mn2+; Co2+; ARSENOBETAINE; L-Methionine S-oxide; 2-Oxoglutarate; Hg2+; Ala-Leu; gly-asp-L; D-Glucose; TRHL; D-Ribose; HYXN; crotonobetaine; gly-pro-L; Gly-Leu; O2; gly-glu-L; Ala-Gln; Uracil; met-L-ala-L; gly-asn-L; K+; Ala-His; Thiamin; CELB; CO2; L-Isoleucine; meso-2,6-Diaminopimelate; Putrescine; Ca2+; Sulfate; Menaquinone 7; PAN; L-Lysine; L-Tryptophan; Folate; Spermidine; ocdca; L-Valine; Nicotinamide ribonucleotide; Cl-; Heme.

Boundary reactions, cytosol, both ways: Biomass.